One subsystem of AGORA2 Streptococcus agalactiae GB00864, a genome-scale metabolic model of Streptococcus agalactiae GB00864, version 2.01: 465 reactions and 128 genes (part 1 of 3).

1. Glucuronate transport in via proton symport (in),1-hydroxy S-ibuprofen-glucuronide
   1-hydroxy S-ibuprofen-glucuronide [extracellular space] + proton [extracellular space] → 1-hydroxy S-ibuprofen-glucuronide [cytosol] + proton [cytosol]

2. beta-glucuronidase reaction product export,1-hydroxy S-ibuprofen
   1-hydroxy S-ibuprofen [cytosol] → 1-hydroxy S-ibuprofen [extracellular space]

3. Glucuronate transport in via proton symport 1-OH-midazolam-glucuronide
   1-OH-midazolam-glucuronide [extracellular space] + proton [extracellular space] → 1-OH-midazolam-glucuronide [cytosol] + proton [cytosol]

4. beta-glucuronidase reaction product export 1-OH-midazolam
   1-OH-midazolam [cytosol] → 1-OH-midazolam [extracellular space]

5. Glucuronate transport in via proton symport 2-hydroxy-atorvastatin-acyl-glucuronide
   2-hydroxy-atorvastatin-acyl-glucuronide [extracellular space] + proton [extracellular space] → 2-hydroxy-atorvastatin-acyl-glucuronide [cytosol] + proton [cytosol]

6. beta-glucuronidase reaction product export 2-hydroxy-atorvastatin-acid / ortho-hydroxy-atorvastatin acid
   2-hydroxy-atorvastatin-acid / ortho-hydroxy-atorvastatin acid [cytosol] → 2-hydroxy-atorvastatin-acid / ortho-hydroxy-atorvastatin acid [extracellular space]

7. Glucuronate transport in via proton symport 2-hydroxy-atorvastatin-lactone-glucuronide
   2-hydroxy-atorvastatin-lactone-glucuronide [extracellular space] + proton [extracellular space] → 2-hydroxy-atorvastatin-lactone-glucuronide [cytosol] + proton [cytosol]

8. beta-glucuronidase reaction product export 2-hydroxy-atorvastatin-lactone / ortho-hydroxy-atorvastatin lactone
   2-hydroxy-atorvastatin-lactone / ortho-hydroxy-atorvastatin lactone [cytosol] → 2-hydroxy-atorvastatin-lactone / ortho-hydroxy-atorvastatin lactone [extracellular space]

9. Glucuronate transport in via proton symport (in),2-hydroxy S-ibuprofen-glucuronide
   2-hydroxy S-ibuprofen-glucuronide [extracellular space] + proton [extracellular space] → 2-hydroxy S-ibuprofen-glucuronide [cytosol] + proton [cytosol]

10. beta-glucuronidase reaction product export,2-hydroxy-S-ibuprofen
   2-hydroxy-S-ibuprofen [cytosol] → 2-hydroxy-S-ibuprofen [extracellular space]

11. Glucuronate transport in via proton symport 2-Hydroxy Carbamazepine Glucuronide
   2-Hydroxy Carbamazepine Glucuronide [extracellular space] + proton [extracellular space] → 2-Hydroxy Carbamazepine Glucuronide [cytosol] + proton [cytosol]

12. beta-glucuronidase reaction product export 2-Hydroxycarbamazepine
   2-Hydroxycarbamazepine [cytosol] → 2-Hydroxycarbamazepine [extracellular space]

13. Glucuronate transport in via proton symport 2-Hydroxymetronidazole Glucuronide
   2-Hydroxymetronidazole Glucuronide [extracellular space] + proton [extracellular space] → 2-Hydroxymetronidazole Glucuronide [cytosol] + proton [cytosol]

14. beta-glucuronidase reaction product export 2-Hydroxymetronidazole
   2-Hydroxymetronidazole [cytosol] → 2-Hydroxymetronidazole [extracellular space]

15. Glucuronate transport in via proton symport (in),3-hydroxy S-ibuprofen-glucuronide
   3-hydroxy S-ibuprofen-glucuronide [extracellular space] + proton [extracellular space] → 3-hydroxy S-ibuprofen-glucuronide [cytosol] + proton [cytosol]

16. beta-glucuronidase reaction product export,3-hydroxy S-ibuprofen
   3-hydroxy S-ibuprofen [cytosol] → 3-hydroxy S-ibuprofen [extracellular space]

17. beta-glucuronidase reaction product export 3-methoxy-acetaminophen
   3-methoxy-acetaminophen [cytosol] → 3-methoxy-acetaminophen [extracellular space]

18. Glucuronate transport in via proton symport 3-Hydroxy Carbamazepine Glucuronide
   3-Hydroxy Carbamazepine Glucuronide [extracellular space] + proton [extracellular space] → 3-Hydroxy Carbamazepine Glucuronide [cytosol] + proton [cytosol]

19. beta-glucuronidase reaction product export 3-Hydroxycarbamazepine
   3-Hydroxycarbamazepine [cytosol] → 3-Hydroxycarbamazepine [extracellular space]

20. Glucuronate transport in via proton symport 3-Hydroxydesloratadine Glucuronide
   3-Hydroxydesloratadine Glucuronide [extracellular space] + proton [extracellular space] → 3-Hydroxydesloratadine Glucuronide [cytosol] + proton [cytosol]

21. beta-glucuronidase reaction product export 3-Hydroxydesloratadine
   3-Hydroxydesloratadine [cytosol] → 3-Hydroxydesloratadine [extracellular space]

22. Glucuronate transport in via proton symport 3-Hydroxy N-Desethylamiodarone Glucuronide (3-Hydroxy_MDEA_Glc) (M15)
   3-Hydroxy N-Desethylamiodarone Glucuronide (3-Hydroxy_MDEA_Glc) (M15) [extracellular space] + proton [extracellular space] → 3-Hydroxy N-Desethylamiodarone Glucuronide (3-Hydroxy_MDEA_Glc) (M15) [cytosol] + proton [cytosol]

23. beta-glucuronidase reaction product export 3-Hydroxy N-Desethylamiodarone (3-Hydroxy_MDEA) (M8)
   3-Hydroxy N-Desethylamiodarone (3-Hydroxy_MDEA) (M8) [cytosol] → 3-Hydroxy N-Desethylamiodarone (3-Hydroxy_MDEA) (M8) [extracellular space]

24. Glucuronate transport in via proton symport 3-Hydroxymorphinan O-Glucuronide
   3-Hydroxymorphinan O-Glucuronide [extracellular space] + proton [extracellular space] → 3-Hydroxymorphinan O-Glucuronide [cytosol] + proton [cytosol]

25. beta-glucuronidase reaction product export 3-Hydroxymorphinan
   3-Hydroxymorphinan [cytosol] → 3-Hydroxymorphinan [extracellular space]

26. Glucuronate transport in via proton symport 4-Dehydroxytempol 1-O-Glucuronide
   4-Dehydroxytempol 1-O-Glucuronide [extracellular space] + proton [extracellular space] → 4-Dehydroxytempol 1-O-Glucuronide [cytosol] + proton [cytosol]

27. beta-glucuronidase reaction product export 4-Dehydroxytempol
   4-Dehydroxytempol [cytosol] → 4-Dehydroxytempol [extracellular space]

28. Glucuronate transport in via proton symport 4-OH-midazolam-glucuronide
   4-OH-midazolam-glucuronide [extracellular space] + proton [extracellular space] → 4-OH-midazolam-glucuronide [cytosol] + proton [cytosol]

29. beta-glucuronidase reaction product export 4-OH-midazolam
   4-OH-midazolam [cytosol] → 4-OH-midazolam [extracellular space]

30. Glucuronate transport in via proton symport 4-Hydroxydiclofenac Glucuronide
   4-Hydroxydiclofenac Glucuronide [extracellular space] + proton [extracellular space] → 4-Hydroxydiclofenac Glucuronide [cytosol] + proton [cytosol]

31. beta-glucuronidase reaction product export 4-Hydroxydiclofenac
   4-Hydroxydiclofenac [cytosol] → 4-Hydroxydiclofenac [extracellular space]

32. Glucuronate transport in via proton symport 4-Hydroxybenzyl Ketoprofen Glucuronide
   4-Hydroxybenzyl Ketoprofen Glucuronide [extracellular space] + proton [extracellular space] → 4-Hydroxybenzyl Ketoprofen Glucuronide [cytosol] + proton [cytosol]

33. beta-glucuronidase reaction product export 4-Hydroxybenzyl Ketoprofen
   4-Hydroxybenzyl Ketoprofen [cytosol] → 4-Hydroxybenzyl Ketoprofen [extracellular space]

34. Glucuronate transport in via proton symport 4-Hydroxy Levamisole Glucuronide
   4-Hydroxy Levamisole Glucuronide [extracellular space] + proton [extracellular space] → 4-Hydroxy Levamisole Glucuronide [cytosol] + proton [cytosol]

35. beta-glucuronidase reaction product export 4-Hydroxy Levamisole (M1)
   4-Hydroxy Levamisole (M1) [cytosol] → 4-Hydroxy Levamisole (M1) [extracellular space]

36. Glucuronate transport in via proton symport 4-Hydroxymethamphetamine Glucuronide
   4-Hydroxymethamphetamine Glucuronide [extracellular space] + proton [extracellular space] → 4-Hydroxymethamphetamine Glucuronide [cytosol] + proton [cytosol]

37. beta-glucuronidase reaction product export 4-Hydroxymethamphetamine
   4-Hydroxymethamphetamine [cytosol] → 4-Hydroxymethamphetamine [extracellular space]

38. Glucuronate transport in via proton symport 4-Hydroxypropranolol Glucuronide
   4-Hydroxypropranolol Glucuronide [extracellular space] + proton [extracellular space] → 4-Hydroxypropranolol Glucuronide [cytosol] + proton [cytosol]

39. beta-glucuronidase reaction product export 4-Hydroxypropanolol
   4-Hydroxypropanolol [cytosol] → 4-Hydroxypropanolol [extracellular space]

40. Glucuronate transport in via proton symport 4-Hydroxy Triazolam Glucuronide
   4-Hydroxy Triazolam Glucuronide [extracellular space] + proton [extracellular space] → 4-Hydroxy Triazolam Glucuronide [cytosol] + proton [cytosol]

41. beta-glucuronidase reaction product export 4-Hydroxytriazolam
   4-Hydroxytriazolam [cytosol] → 4-Hydroxytriazolam [extracellular space]

42. Glucuronate transport in via proton symport 4-Hydroxyvoriconazole Glucuronide
   4-Hydroxyvoriconazole Glucuronide [extracellular space] + proton [extracellular space] → 4-Hydroxyvoriconazole Glucuronide [cytosol] + proton [cytosol]

43. beta-glucuronidase reaction product export 4-Hydroxyvoriconazole
   4-Hydroxyvoriconazole [cytosol] → 4-Hydroxyvoriconazole [extracellular space]

44. Glucuronate transport in via proton symport 5-hydroxy-fluvastatin-glucuronide
   5-hydroxy-fluvastatin-glucuronide [extracellular space] + proton [extracellular space] → 5-hydroxy-fluvastatin-glucuronide [cytosol] + proton [cytosol]

45. beta-glucuronidase reaction product export 5-hydroxy-fluvastatin
   5-hydroxy-fluvastatin [cytosol] → 5-hydroxy-fluvastatin [extracellular space]

46. Glucuronate transport in via proton symport 5-Hydroxy-Sulfapyridine-O-Glucuronide
   5-Hydroxy-Sulfapyridine-O-Glucuronide [extracellular space] + proton [extracellular space] → 5-Hydroxy-Sulfapyridine-O-Glucuronide [cytosol] + proton [cytosol]

47. beta-glucuronidase reaction product export 5-Hydroxy-Sulfapyridine
   5-Hydroxy-Sulfapyridine [cytosol] → 5-Hydroxy-Sulfapyridine [extracellular space]

48. Glucuronate transport in via proton symport 6-beta-OH-gliclazide-glucuronide
   6-beta-OH-gliclazide-glucuronide [extracellular space] + proton [extracellular space] → 6-beta-OH-gliclazide-glucuronide [cytosol] + proton [cytosol]

49. beta-glucuronidase reaction product export 6-beta-OH-gliclazide
   6-beta-OH-gliclazide [cytosol] → 6-beta-OH-gliclazide [extracellular space]

50. Glucuronate transport in via proton symport 6-hydroxy-fluvastatin-glucuronide
   6-hydroxy-fluvastatin-glucuronide [extracellular space] + proton [extracellular space] → 6-hydroxy-fluvastatin-glucuronide [cytosol] + proton [cytosol]

51. beta-glucuronidase reaction product export 6-hydroxy-fluvastatin
   6-hydroxy-fluvastatin [cytosol] → 6-hydroxy-fluvastatin [extracellular space]

52. Glucuronate transport in via proton symport (in),7-beta-OH-gliclazide-glucuronide
   7-beta-OH-gliclazide-glucuronide [extracellular space] + proton [extracellular space] → 7-beta-OH-gliclazide-glucuronide [cytosol] + proton [cytosol]

53. beta-glucuronidase reaction product export,7-beta-OH-gliclazide
   7-beta-OH-gliclazide [cytosol] → 7-beta-OH-gliclazide [extracellular space]

54. Glucuronate transport in via proton symport 7-hydroxy-Efavirenz Glucuronide
   7-hydroxy-Efavirenz Glucuronide [extracellular space] + proton [extracellular space] → 7-hydroxy-Efavirenz Glucuronide [cytosol] + proton [cytosol]

55. beta-glucuronidase reaction product export 7-hydroxy-Efavirenz
   7-hydroxy-Efavirenz [cytosol] → 7-hydroxy-Efavirenz [extracellular space]

56. Glucuronate transport in via proton symport 8 14-Dihydroxyefavirenz Glucuronide
   8,14-Dihydroxyefavirenz Glucuronide [extracellular space] + proton [extracellular space] → 8,14-Dihydroxyefavirenz Glucuronide [cytosol] + proton [cytosol]

57. beta-glucuronidase reaction product export 8 14-Dihydroxyefavirenz
   8,14-Dihydroxyefavirenz [cytosol] → 8,14-Dihydroxyefavirenz [extracellular space]

58. Glucuronate transport in via proton symport 8-hydroxy-Efavirenz Glucuronide
   8-hydroxy-Efavirenz Glucuronide [extracellular space] + proton [extracellular space] → 8-hydroxy-Efavirenz Glucuronide [cytosol] + proton [cytosol]

59. beta-glucuronidase reaction product export 8-hydroxy-Efavirenz
   8-hydroxy-Efavirenz [cytosol] → 8-hydroxy-Efavirenz [extracellular space]

60. Acetaldehyde Reversible Transport
   Acetaldehyde [extracellular space] ⇌ Acetaldehyde [cytosol]

61. N-acetylglucosamine transport via proton symport irreversible
   N-acetyl-D-glucosamine [extracellular space] + proton [extracellular space] → N-acetyl-D-glucosamine [cytosol] + proton [cytosol]

62. N-Acetyl-D-glucosamine transport via PEP:Pyr PTS, EC 2.7.1.69
   N-acetyl-D-glucosamine [extracellular space] + Phosphoenolpyruvate [cytosol] → N-acetyl-D-glucosamine 6-phosphate(2-) [cytosol] + Pyruvate [cytosol]
   Genes: SAG0340_RS115845 and unknown genes

63. Glucuronate transport in via proton symport Acetaminophen glucuronide
   Acetaminophen glucuronide [extracellular space] + proton [extracellular space] → Acetaminophen glucuronide [cytosol] + proton [cytosol]

64. Glucuronate transport in via proton symport Acetaminophen Glucuronide
   Acetaminophen Glucuronide [extracellular space] + proton [extracellular space] → Acetaminophen Glucuronide [cytosol] + proton [cytosol]

65. beta-glucuronidase reaction product export Acetaminophen
   acetaminophen/ paracetamol [cytosol] → acetaminophen/ paracetamol [extracellular space]

66. N-acetylneuraminic acid uptake via ABC transporter
   N-acetylneuraminate [extracellular space] + ATP [cytosol] + Water [cytosol] → N-acetylneuraminate [cytosol] + ADP [cytosol] + proton [cytosol] + hydrogenphosphate [cytosol]

67. R acetoin diffusion
   (R)-Acetoin [extracellular space] ⇌ (R)-Acetoin [cytosol]

68. Glucuronate transport in via proton symport Acetyl 4-Aminobenzoylglycine Glucuronide
   Acetyl 4-Aminobenzoylglycine Glucuronide [extracellular space] + proton [extracellular space] → Acetyl 4-Aminobenzoylglycine Glucuronide [cytosol] + proton [cytosol]

69. beta-glucuronidase reaction product export Acetyl 4-Aminobenzoylglycine
   Acetyl 4-Aminobenzoylglycine [cytosol] → Acetyl 4-Aminobenzoylglycine [extracellular space]

70. acetate transporter
   Acetate [extracellular space] ⇌ Acetate [cytosol]

71. Adenosylcobalamin transport via ABC system
   Adenosylcobalamin [extracellular space] + ATP [cytosol] + Water [cytosol] → Adenosylcobalamin [cytosol] + ADP [cytosol] + proton [cytosol] + hydrogenphosphate [cytosol]
   Genes: 1154931.3.706_58.peg

72. L-alanyl-L-aspartate transport via ABC system
   L-alanyl-L-aspartate [extracellular space] + ATP [cytosol] + Water [cytosol] → ADP [cytosol] + L-alanyl-L-aspartate [cytosol] + proton [cytosol] + hydrogenphosphate [cytosol]
   Genes: SAG0340_RS119560 or (SAG0340_RS119550 or SAG0340_RS119615) or SAG0340_RS119555 or (SAG0340_RS111790 or SAG0340_RS119540)

73. L-alanyl-L-glutamine transport via ABC system
   L-alanyl-L-glutamine [extracellular space] + ATP [cytosol] + Water [cytosol] → ADP [cytosol] + L-alanyl-L-glutamine [cytosol] + proton [cytosol] + hydrogenphosphate [cytosol]
   Genes: SAG0340_RS119560 or (SAG0340_RS119550 or SAG0340_RS119615) or SAG0340_RS119555 or (SAG0340_RS119540 or SAG0340_RS111790)

74. L-alanyl-L-glutamate transport via ABC system
   L-alanyl-L-glutamate [extracellular space] + ATP [cytosol] + Water [cytosol] → ADP [cytosol] + L-alanyl-L-glutamate [cytosol] + proton [cytosol] + hydrogenphosphate [cytosol]
   Genes: SAG0340_RS119560 or (SAG0340_RS119550 or SAG0340_RS119615) or SAG0340_RS119555 or (SAG0340_RS111790 or SAG0340_RS119540)

75. L-alanylglycine transport via ABC system
   L-alanylglycine [extracellular space] + ATP [cytosol] + Water [cytosol] → ADP [cytosol] + L-alanylglycine [cytosol] + proton [cytosol] + hydrogenphosphate [cytosol]
   Genes: SAG0340_RS119560 or (SAG0340_RS119615 or SAG0340_RS119550) or SAG0340_RS119555 or (SAG0340_RS119540 or SAG0340_RS111790)

76. L-alanyl-L-histidine transport via ABC system
   L-alanyl-L-histidine [extracellular space] + ATP [cytosol] + Water [cytosol] → ADP [cytosol] + L-alanyl-L-histidine [cytosol] + proton [cytosol] + hydrogenphosphate [cytosol]
   Genes: SAG0340_RS119560 or (SAG0340_RS119550 or SAG0340_RS119615) or SAG0340_RS119555 or (SAG0340_RS119540 or SAG0340_RS111790)

77. L-alanyl-L-leucine transport via ABC system
   L-alanyl-L-leucine [extracellular space] + ATP [cytosol] + Water [cytosol] → ADP [cytosol] + L-alanyl-L-leucine [cytosol] + proton [cytosol] + hydrogenphosphate [cytosol]
   Genes: SAG0340_RS119560 or (SAG0340_RS119615 or SAG0340_RS119550) or SAG0340_RS119555 or (SAG0340_RS119540 or SAG0340_RS111790)

78. L-alanyl-L-threonine transport via ABC system
   L-alanyl-L-threonine [extracellular space] + ATP [cytosol] + Water [cytosol] → ADP [cytosol] + L-alanyl-L-threonine [cytosol] + proton [cytosol] + hydrogenphosphate [cytosol]
   Genes: SAG0340_RS119560 or (SAG0340_RS119550 or SAG0340_RS119615) or SAG0340_RS119555 or (SAG0340_RS111790 or SAG0340_RS119540)

79. L-Alanine Reversible Transport via Proton Symport
   L-alanine [extracellular space] + proton [extracellular space] ⇌ L-alanine [cytosol] + proton [cytosol]

80. Glucuronate transport in via proton symport 4-Hydroxyalprazolam Glucuronide
   4-Hydroxyalprazolam Glucuronide [extracellular space] + proton [extracellular space] → 4-Hydroxyalprazolam Glucuronide [cytosol] + proton [cytosol]

81. beta-glucuronidase reaction product export 4-Hydroxyalprazolam
   4-Hydroxyalprazolam [cytosol] → 4-Hydroxyalprazolam [extracellular space]

82. Glucuronate transport in via proton symport Alpha-Hydroxyalprazolam Glucuronide
   Alpha-Hydroxyalprazolam Glucuronide [extracellular space] + proton [extracellular space] → Alpha-Hydroxyalprazolam Glucuronide [cytosol] + proton [cytosol]

83. beta-glucuronidase reaction product export Alpha-Hydroxyalprazolam
   Alpha-Hydroxyalprazolam [cytosol] → Alpha-Hydroxyalprazolam [extracellular space]

84. Glucuronate transport in via proton symport Desmethylalfentanil Glucuronide (AM14 Glucuronide)
   Desmethylalfentanil Glucuronide (AM14 Glucuronide) [extracellular space] + proton [extracellular space] → Desmethylalfentanil Glucuronide (AM14 Glucuronide) [cytosol] + proton [cytosol]

85. beta-glucuronidase reaction product export Desmethylalfentanil (AM14)
   Desmethylalfentanil (AM14) [cytosol] → Desmethylalfentanil (AM14) [extracellular space]

86. beta-glucuronidase reaction product export AM1c (cyclosporine)
   AM1c (cyclosporine) [cytosol] → AM1c (cyclosporine) [extracellular space]

87. Glucuronate transport in via proton symport AM1c-glucuronide (cyclosporine)
   AM1c-glucuronide (cyclosporine) [extracellular space] + proton [extracellular space] → AM1c-glucuronide (cyclosporine) [cytosol] + proton [cytosol]

88. Glucuronate transport in via proton symport N-(4-Hydroxyphenyl)Propanamide Glucuronide (AM5 Glucuronide)
   N-(4-Hydroxyphenyl)Propanamide Glucuronide (AM5 Glucuronide) [extracellular space] + proton [extracellular space] → N-(4-Hydroxyphenyl)Propanamide Glucuronide (AM5 Glucuronide) [cytosol] + proton [cytosol]

89. beta-glucuronidase reaction product export N-(4-Hydroxyphenyl)Propanamide (AM5)
   N-(4-Hydroxyphenyl)Propanamide (AM5) [cytosol] → N-(4-Hydroxyphenyl)Propanamide (AM5) [extracellular space]

90. Glucuronate transport in via proton symport Desmethylnoralfentanil Glucuronide (AM6 Glucuronide)
   Desmethylnoralfentanil Glucuronide (AM6 Glucuronide) [extracellular space] + proton [extracellular space] → Desmethylnoralfentanil Glucuronide (AM6 Glucuronide) [cytosol] + proton [cytosol]

91. beta-glucuronidase reaction product export Desmethylnoralfentanil (AM6)
   Desmethylnoralfentanil (AM6) [cytosol] → Desmethylnoralfentanil (AM6) [extracellular space]

92. Glucuronate transport in via proton symport Carboxylamiodarone Glucuronide (M19)
   Carboxylamiodarone Glucuronide (M19) [extracellular space] + proton [extracellular space] → Carboxylamiodarone Glucuronide (M19) [cytosol] + proton [cytosol]

93. beta-glucuronidase reaction product export Carboxylamiodarone (M12)
   Carboxylamiodarone (M12) [cytosol] → Carboxylamiodarone (M12) [extracellular space]

94. Glucuronate transport in via proton symport Amiodarone Glucuronide (M16)
   Amiodarone Glucuronide (M16) [extracellular space] + proton [extracellular space] → Amiodarone Glucuronide (M16) [cytosol] + proton [cytosol]

95. beta-glucuronidase reaction product export Amiodarone
   Amiodarone [cytosol] → Amiodarone [extracellular space]

96. Glucuronate transport in via proton symport Amantadine M6 Glucuronide
   Amantadine M6 Glucuronide [extracellular space] + proton [extracellular space] → Amantadine M6 Glucuronide [cytosol] + proton [cytosol]

97. beta-glucuronidase reaction product export Oxidation Product Of M3 M6
   Oxidation Product Of M3 M6 [cytosol] → Oxidation Product Of M3 M6 [extracellular space]

98. Glucuronate transport in via proton symport 4-Aminobenzoylglycine Glucuronide
   4-Aminobenzoylglycine Glucuronide [extracellular space] + proton [extracellular space] → 4-Aminobenzoylglycine Glucuronide [cytosol] + proton [cytosol]

99. beta-glucuronidase reaction product export 4-Aminobenzoylglycine
   4-Aminobenzoylglycine [cytosol] → 4-Aminobenzoylglycine [extracellular space]

100. arbutin transport via PEP:Pyr PTS
   Arbutin [extracellular space] + Phosphoenolpyruvate [cytosol] → Arbutin 6-phosphate [cytosol] + Pyruvate [cytosol]
   Genes: SAG0340_RS115845 and (SAG0340_RS116155 or SAG0340_RS115985) and (SAG0340_RS115985 or SAG0340_RS116155) and unknown gene and (SAG0340_RS116155 or SAG0340_RS115985)

101. L-arabinose transport via ABC system, EC 3.6.3.17
   L-arabinose [extracellular space] + ATP [cytosol] + Water [cytosol] → ADP [cytosol] + L-arabinose [cytosol] + proton [cytosol] + hydrogenphosphate [cytosol]
   Genes: (SAG0340_RS116750 and unknown genes or SAG0340_RS112660

102. L-arginine transport via ABC system, EC 3.6.3.21
   L-arginine [extracellular space] + ATP [cytosol] + Water [cytosol] → ADP [cytosol] + L-arginine [cytosol] + proton [cytosol] + hydrogenphosphate [cytosol]
   Genes: 1154931.3.258_30.peg

103. Y+Lat2 Utilized Transport
   L-arginine [extracellular space] + Ornithine [cytosol] ⇌ L-arginine [cytosol] + Ornithine [extracellular space]
   Genes: 1154931.3.1490.peg or 1154931.3.373.peg

104. L arginine transport in via proton symport
   L-arginine [extracellular space] + proton [extracellular space] → L-arginine [cytosol] + proton [cytosol]

105. arsenobetaine transport in via ABC system
   Arsenobetaine [extracellular space] + ATP [cytosol] + Water [cytosol] → ADP [cytosol] + Arsenobetaine [cytosol] + proton [cytosol] + hydrogenphosphate [cytosol]
   Genes: SAG0340_RS112990 and SAG0340_RS112985 and SAG0340_RS112990

106. L-asparagine reversible transport via proton symport
   L-asparagine [extracellular space] + proton [extracellular space] ⇌ L-asparagine [cytosol] + proton [cytosol]

107. L-aspartate reversible transport via proton symport
   L-aspartate [extracellular space] + proton [extracellular space] ⇌ L-aspartate [cytosol] + proton [cytosol]

108. beta-glucuronidase reaction product export atorvastatin-acid
   atorvastatin-acid [cytosol] → atorvastatin-acid [extracellular space]

109. Glucuronate transport in via proton symport atorvastatin-acyl-glucuronide / G2
   atorvastatin-acyl-glucuronide / G2 [extracellular space] + proton [extracellular space] → atorvastatin-acyl-glucuronide / G2 [cytosol] + proton [cytosol]

110. Glucuronate transport in via proton symport atorvastatin-ether-glucuronide -G1
   atorvastatin-ether-glucuronide -G1 [extracellular space] + proton [extracellular space] → atorvastatin-ether-glucuronide -G1 [cytosol] + proton [cytosol]

111. Glucuronate transport in via proton symport atorvastatin-lactone-ether-glucuronide / G3
   atorvastatin-lactone-ether-glucuronide / G3 [extracellular space] + proton [extracellular space] → atorvastatin-lactone-ether-glucuronide / G3 [cytosol] + proton [cytosol]

112. beta-glucuronidase reaction product export atorvastatin-lactone
   atorvastatin-lactone [cytosol] → atorvastatin-lactone [extracellular space]

113. Glucuronate transport in via proton symport Bis-(P-Hydroxy-Phenyl)-Pyridyl-2-Methane Glucuronide
   Bis-(P-Hydroxy-Phenyl)-Pyridyl-2-Methane Glucuronide [extracellular space] + proton [extracellular space] → Bis-(P-Hydroxy-Phenyl)-Pyridyl-2-Methane Glucuronide [cytosol] + proton [cytosol]

114. beta-glucuronidase reaction product export (Bis-(P-Hydroxyphenyl)-Pyridyl-2-Methane
   (Bis-(P-Hydroxyphenyl)-Pyridyl-2-Methane [cytosol] → (Bis-(P-Hydroxyphenyl)-Pyridyl-2-Methane [extracellular space]

115. beta-glucuronidase reaction product export BILR 355
   BILR 355 [cytosol] → BILR 355 [extracellular space]

116. Glucuronate transport in via proton symport BILR M10
   BILR M10 [extracellular space] + proton [extracellular space] → BILR M10 [cytosol] + proton [cytosol]

117. Glucuronate transport in via proton symport BILR M12
   BILR M12 [extracellular space] + proton [extracellular space] → BILR M12 [cytosol] + proton [cytosol]

118. beta-glucuronidase reaction product export BILR M14
   BILR M14 [cytosol] → BILR M14 [extracellular space]

119. Glucuronate transport in via proton symport BILR M15
   BILR M15 [extracellular space] + proton [extracellular space] → BILR M15 [cytosol] + proton [cytosol]

120. Glucuronate transport in via proton symport BILR M16
   BILR M16 [extracellular space] + proton [extracellular space] → BILR M16 [cytosol] + proton [cytosol]

121. beta-glucuronidase reaction product export BILR M7
   BILR M7 [cytosol] → BILR M7 [extracellular space]

122. Glucuronate transport in via proton symport Bosentan Glucuronide
   Bosentan Glucuronide [extracellular space] + proton [extracellular space] → Bosentan Glucuronide [cytosol] + proton [cytosol]

123. beta-glucuronidase reaction product export Bosentan
   Bosentan [cytosol] → Bosentan [extracellular space]

124. Biotin transport via ABC system
   ATP [cytosol] + Biotin [extracellular space] + Water [cytosol] → ADP [cytosol] + Biotin [cytosol] + proton [cytosol] + hydrogenphosphate [cytosol]
   Genes: 1154931.3.437_16.peg

125. Glucuronate transport in via proton symport Benzoic Acid Glucuronide
   Benzoic Acid Glucuronide [extracellular space] + proton [extracellular space] → Benzoic Acid Glucuronide [cytosol] + proton [cytosol]

126. beta-glucuronidase reaction product export Benzoate
   benzoate [cytosol] → benzoate [extracellular space]

127. Glucuronate transport in via proton symport (in),S-carboxy ibuprofen glucuronide
   S-carboxy ibuprofen glucuronide [extracellular space] + proton [extracellular space] → S-carboxy ibuprofen glucuronide [cytosol] + proton [cytosol]

128. beta-glucuronidase reaction product export,S-carboxy ibuprofen
   S-carboxy ibuprofen [cytosol] → S-carboxy ibuprofen [extracellular space]

129. Calcium transport via proton antiport, irreversible
   calcium(2+) [extracellular space] + proton [cytosol] → calcium(2+) [cytosol] + proton [extracellular space]

130. Glucuronate transport in via proton symport Carbamazepine Glucuronide
   Carbamazepine Glucuronide [extracellular space] + proton [extracellular space] → Carbamazepine Glucuronide [cytosol] + proton [cytosol]

131. beta-glucuronidase reaction product export Carbamazepine
   Carbamazepine [cytosol] → Carbamazepine [extracellular space]

132. Glucuronate transport in via proton symport CD6168 Glucuronide
   CD6168 Glucuronide [extracellular space] + proton [extracellular space] → CD6168 Glucuronide [cytosol] + proton [cytosol]

133. beta-glucuronidase reaction product export CD6168
   CD6168 [cytosol] → CD6168 [extracellular space]

134. cellobiose transport via PEPPyr PTS
   cellobiose [extracellular space] + Phosphoenolpyruvate [cytosol] → 6-Phospho-beta-D-glucosyl-(1,4)-D-glucose [cytosol] + Pyruvate [cytosol]
   Genes: (SAG0340_RS116380 and SAG0340_RS116370) or SAG0340_RS116375

135. L-cysteinylglycine transport via ABC system
   ATP [cytosol] + L-cysteinylglycine [extracellular space] + Water [cytosol] → ADP [cytosol] + L-cysteinylglycine [cytosol] + proton [cytosol] + hydrogenphosphate [cytosol]
   Genes: SAG0340_RS119560 or (SAG0340_RS119550 or SAG0340_RS119615) or SAG0340_RS119555 or (SAG0340_RS111790 or SAG0340_RS119540)

136. Glucuronate transport in via proton symport Chloramphenicol 3-Glucuronide
   Chloramphenicol 3-Glucuronide [extracellular space] + proton [extracellular space] → Chloramphenicol 3-Glucuronide [cytosol] + proton [cytosol]

137. choline transport via ABC system
   ATP [cytosol] + Choline [extracellular space] + Water [cytosol] → ADP [cytosol] + Choline [cytosol] + proton [cytosol] + hydrogenphosphate [cytosol]
   Genes: SAG0340_RS117220 and SAG0340_RS117235 and SAG0340_RS117225 and SAG0340_RS117230

138. Choline ABC transport
   ATP [cytosol] + Choline sulfate [extracellular space] + Water [cytosol] → ADP [cytosol] + Choline sulfate [cytosol] + proton [cytosol] + hydrogenphosphate [cytosol]
   Genes: SAG0340_RS117220 and SAG0340_RS117235 and SAG0340_RS117225 and SAG0340_RS117230

139. Glucuronate transport in via proton symport Carboxycelecoxib Glucuronide
   Carboxycelecoxib Glucuronide [extracellular space] + proton [extracellular space] → Carboxycelecoxib Glucuronide [cytosol] + proton [cytosol]

140. beta-glucuronidase reaction product export Carboxycelecoxib
   Carboxycelecoxib [cytosol] → Carboxycelecoxib [extracellular space]

141. Glucuronate transport in via proton symport Celecoxib Glucuronide
   Celecoxib Glucuronide [extracellular space] + proton [extracellular space] → Celecoxib Glucuronide [cytosol] + proton [cytosol]

142. beta-glucuronidase reaction product export Celecoxib
   Celecoxib [cytosol] → Celecoxib [extracellular space]

143. beta-glucuronidase reaction product export Clopidogrel Carboxylic Acid
   Clopidogrel Carboxylic Acid [cytosol] → Clopidogrel Carboxylic Acid [extracellular space]

144. Glucuronate transport in via proton symport Clopidogrel Acyl-Beta-D-Glucuronide
   Clopidogrel Acyl-Beta-D-Glucuronide [extracellular space] + proton [extracellular space] → Clopidogrel Acyl-Beta-D-Glucuronide [cytosol] + proton [cytosol]

145. CO2 Transporter via Diffusion
   Carbon dioxide [extracellular space] ⇌ Carbon dioxide [cytosol]

146. cobalt transport in/out via permease (no H+)
   Co2+ [cytosol] ⇌ Co2+ [extracellular space]
   Genes: SAG0340_RS119460 or SAG0340_RS115060

147. L-carnitine transport via ABC system
   ATP [cytosol] + L-Carnitine [extracellular space] + Water [cytosol] → ADP [cytosol] + L-Carnitine [cytosol] + proton [cytosol] + hydrogenphosphate [cytosol]
   Genes: SAG0340_RS117225 and SAG0340_RS117230 and SAG0340_RS117235 and SAG0340_RS117220

148. beta-glucuronidase reaction product export cerivastatin-M1
   cerivastatin-M1 [cytosol] → cerivastatin-M1 [extracellular space]

149. beta-glucuronidase reaction product export cerivastatin-M23
   cerivastatin-M23 [cytosol] → cerivastatin-M23 [extracellular space]

150. Crotono-betaine ABC transport
   ATP [cytosol] + crotonobetaine [extracellular space] + Water [cytosol] → ADP [cytosol] + crotonobetaine [cytosol] + proton [cytosol] + hydrogenphosphate [cytosol]
   Genes: SAG0340_RS112985 and SAG0340_RS112990 and SAG0340_RS112990

151. Glucuronate transport in via proton symport cerivastatin-M1-glucuronide
   cerivastatin-M1-glucuronide [extracellular space] + proton [extracellular space] → cerivastatin-M1-glucuronide [cytosol] + proton [cytosol]

152. Glucuronate transport in via proton symport cerivastatin-M23-glucuronide
   cerivastatin-M23-glucuronide [extracellular space] + proton [extracellular space] → cerivastatin-M23-glucuronide [cytosol] + proton [cytosol]

153. L-cysteine transport via ABC system, EC 3.6.3.21
   ATP [cytosol] + L-cysteine [extracellular space] + Water [cytosol] → ADP [cytosol] + L-cysteine [cytosol] + proton [cytosol] + hydrogenphosphate [cytosol]
   Genes: 1154931.3.328_19.peg or 1154931.3.955_20.peg or 1154931.3.956_19.peg

154. Glucuronate transport in via proton symport Deaminated Amiodarone Glucuronide (M14)
   Deaminated Amiodarone Glucuronide (M14) [extracellular space] + proton [extracellular space] → Deaminated Amiodarone Glucuronide (M14) [cytosol] + proton [cytosol]

155. beta-glucuronidase reaction product export Deaminated Amiodarone (M5)
   Deaminated Amiodarone (M5) [cytosol] → Deaminated Amiodarone (M5) [extracellular space]

156. diacetyl transport out via proton antiport
   Diacetyl [cytosol] + proton [extracellular space] → Diacetyl [extracellular space] + proton [cytosol]

157. M-diaminopimelic acid ABC transport
   meso-2,6-Diaminoheptanedioate [extracellular space] + ATP [cytosol] + Water [cytosol] → meso-2,6-Diaminoheptanedioate [cytosol] + ADP [cytosol] + proton [cytosol] + hydrogenphosphate [cytosol]

Subsystem: Transport, extracellular